AGORA2 Salmonella enterica subsp enterica serovar Montevideo str 366867, a genome-scale metabolic model of Salmonella enterica subsp enterica serovar Montevideo str 366867: subsystems with one or two reactions

1. 2-chloro-2,5-dihydro-5-oxofuran-2-acetate lyase (decyclizing)
   2-Chloro-cis,cis-muconate + H+ <-> Hydrochloric Acid + trans-4-Carboxymethylenebut-2-en-4-olide  (cytosol)
   Genes: WP_001129708.1
2. (2R)-2-chloro-2,5-dihydro-5-oxofuran-2-acetate lyase (ring-opening)
   2-Chloro-2,5-dihydro-5-oxofuran-2-acetate <-> 3-Chloro-cis,cis-muconate + H+  (cytosol)
   Genes: WP_001129708.1
Subsystem: Chlorocyclohexane and chlorobenzene degradation

1. 3-Hydroxypropionyl-CoA hydro-lyase
   3-hydroxypropanoyl-CoA(4-) <-> H2O + acryloyl-CoA(4-)  (cytosol)
   Genes: (SEEM867_RS00435 or SEEM867_RS03190) or (SEEM867_RS19110 or WP_001069118.1)
Subsystem: Carbon fixation pathways in prokaryotes

1. 8-[(1R,2R)-3-oxo-2-{(Z)-pent-2-enyl}cyclopentyl]octanoate:NADP+ 4-oxidoreductase
   8-[(1R,2R)-3-Oxo-2-{(Z)-pent-2-enyl}cyclopentyl]octanoate + NADP+ <-> 9(S),13(S)-12-Oxo-PDA + H+ + NADPH  (cytosol)
   Genes: WP_000814357.1
Subsystem: alpha-Linolenic acid metabolism

1. 2-Aminobut-2-enoate aminohydrolase (spontaneous)
   2-Aminobut-2-enoate + H2O <-> 2-Oxobutanoate + Ammonium  (cytosol)
   Genes: SEEM867_RS19445
Subsystem: Glycine, serine and threonine metabolism

1. 2 aminoethylphosphonate pyruvate transaminase, EC 2.6.1.37
   (2-Aminoethyl)phosphonate + Pyruvate -> L-alanine + Phosphonoacetaldehyde  (cytosol)
   Genes: SEEM867_RS01870
Subsystem: Phosphonate and phosphinate metabolism

1. biuret amidohydrolase
   Biuret + H2O <-> Allophanate + Ammonium  (cytosol)
   Genes: WP_000114987.1 or SEEM867_RS21590
2. Biuret amidohydrolase
   Biuret + H2O + H+ <-> CO2 + Ammonium + Urea  (cytosol)
   Genes: SEEM867_RS21590 or WP_000114987.1
Subsystem: Atrazine degradation

1. Benzamide diffusion extracellular to periplasm
   Benzamide [extracellular space] <-> Benzamide [periplasm]
Subsystem: Transport, extracellular

1. 1,2-dihydrodihydroxybenzoate dehydrogenase, EC 1.3.1.25
   cis-1,2-dihydroxycyclohexa-3,5-diene-1-carboxylate + NAD+ -> Catechol + CO2 + H+ + NADH  (cytosol)
   Genes: WP_000135728.1
2. 4-Carboxy-2-hydroxymuconate semialdehyde Hydrolase
   4-Carboxy-2-hydroxymuconate semialdehyde + H2O <-> 4-Carboxy-2-oxo-4-pentenoate + Formate + H+  (cytosol)
   Genes: SEEM867_RS00880
Subsystem: Benzoate degradation

1. (3S)-citryl-CoA oxaloacetate-lyase (acetyl-CoA-forming)
   (3S)-Citryl-CoA <-> Acetyl-CoA + H+ + Oxaloacetate  (cytosol)
   Genes: SEEM867_RS11625 or WP_000280842.1
Subsystem: C5-branched dibasic acid metabolism

1. Cytochrome c peroxidase, EC 1.11.1.5
   2 Ferrocytochrome C + Hydrogen peroxide + 2 H+ -> 2 Ferricytochrome c + 2 H2O  (cytosol)
   Genes: WP_000724469.1
2. Inorganic Diphosphatase, EC 3.6.1.1
   H2O + Diphosphate -> H+ + 2 phosphate  (cytosol)
   Genes: (SEEM867_RS15110 or WP_000055079.1) or WP_001231950.1
Subsystem: Oxidative phosphorylation

1. isochorismatase, EC 3.3.2.1
   H2O + Isochorismate -> 2,3-Dihydro-2,3-dihydroxybenzoate + Pyruvate  (cytosol)
   Genes: SEEM867_RS20505 or WP_001007166.1
2. 2,3-dihydro-2,3-dihydroxybenzoate dehydrogenase, EC 1.3.1.28
   2,3-Dihydro-2,3-dihydroxybenzoate + NAD+ <-> 2,3-Dihydroxybenzoate + H+ + NADH  (cytosol)
   Genes: SEEM867_RS20500
Subsystem: Biosynthesis of siderophore group nonribosomal peptides

1. 2,6-dihydroxypseudooxynicotine hydrolase
   2,6-Dihydroxypseudooxynicotine + H2O <-> 2,6-Dihydroxypyridine + 4-Methylaminobutyrate + H+  (cytosol)
   Genes: SEEM867_RS00880
2. 2,3-Dimethylmalate pyruvate-lyase
   2,3-Dimethylmalate <-> Propionate + Pyruvate  (cytosol)
   Genes: WP_000640013.1
Subsystem: Nicotine degradation

1. NADH:trimethylamine-N-oxide oxidoreductase, irreversible
   FAD + H2O + trimethylamine -> FADH2 + H+ + Trimethylamine N-oxide  (cytosol)
   Genes: SEEM867_RS21700
2. NADH:trimethylamine-N-oxide oxidorductase, irreversible
   2 H+ + NADH + Trimethylamine N-oxide -> H2O + NAD+ + trimethylamine  (cytosol)
   Genes: SEEM867_RS21700
Subsystem: Primary amine metabolism

1. glutamyl-tRNA reductase, EC 1.2.1.70
   L-Glutamyl-tRNA(Glu) + H+ + NADPH -> L-Glutamate 1-semialdehyde + NADP+ + tRNA (Glu)  (cytosol)
   Genes: SEEM867_RS03885 or WP_000173208.1
2. Glutamyl-tRNA synthetase, EC 6.1.1.17
   ATP + L-glutamate + tRNA (Glu) -> AMP + L-Glutamyl-tRNA(Glu) + Diphosphate  (cytosol)
   Genes: SEEM867_RS03725
Subsystem: tRNA Charging

1. Hg:NADP+ oxidoreductase
   Mercury + NADP+ <-> H+ + Hg2+ + NADPH  (cytosol)
   Genes: SEEM867_RS00755
Subsystem: Inorganic ion metabolism

1. Glutathione Peroxidase, EC 1.11.1.9
   5(S)-HPETE(1-) + 2 Reduced glutathione -> 5(S)-HETE + Oxidized glutathione + H2O  (cytosol)
   Genes: WP_001181570.1 or SEEM867_RS10830
Subsystem: Arachidonic acid metabolism

1. (3E)-4-(2-hydroxyphenyl)-2-oxobut-3-enoate hydro-lyase
   Pyruvate + Salicylaldehyde <-> H2O + trans-O-Hydroxybenzylidenepyruvate  (cytosol)
   Genes: SEEM867_RS15560
2. Spore photoproduct lyase (EC 4.1.99.-)
   2-Methylnaphthalene + Fumarate -> Naphthyl-2-methyl-succinic acid  (cytosol)
   Genes: WP_001076978.1
Subsystem: Naphthalene degradation

1. [Protein]-L-serine epimerase
   Protein serine <-> [Protein]-D-serine  (cytosol)
   Genes: SEEM867_RS17310 or WP_000201804.1
2. ATP:protein-L-histidine N(pi)-phosphotransferase
   ATP + Protein histidine -> ADP + H+ + Protein N-pros-phosphohistidine  (cytosol)
   Genes: SEEM867_RS02935 or WP_000120646.1 or SEEM867_RS21280 or WP_000095689.1
Subsystem: Histone phosphorylation

1. cis-2-Methyl-5-isopropylhexa-2,5-dienal dehydrogenase
   cis-2-Methyl-5-isopropylhexa-2,5-dienal + H2O + NAD+ <-> cis-2-Methyl-5-isopropylhexa-2,5-dienoic acid + 2 H+ + NADH  (cytosol)
   Genes: WP_000799940.1 or WP_001289142.1 or SEEM867_RS04365
2. trans-2-Methyl-5-isopropylhexa-2,5-dienal dehydrogenase
   H2O + NAD+ + trans-2-Methyl-5-isopropylhexa-2,5-dienal <-> 2 H+ + NADH + trans-2-Methyl-5-isopropylhexa-2,5-dienoic acid  (cytosol)
   Genes: WP_000799940.1 or WP_001289142.1 or SEEM867_RS04365
Subsystem: Limonene and pinene degradation

1. N-Methylputrescine:Oxygen Oxidoreductase (Deaminating), EC 1.4.3.6
   N-methylputrescinium(2+) + O2 -> 1-methylpyrrolinium + Hydrogen peroxide + Ammonium  (cytosol)
   Genes: WP_001094307.1
Subsystem: Alkaloid synthesis

1. Ornithine racemase
   Ornithine <-> D-ornithinium(1+)  (cytosol)
   Genes: SEEM867_RS03190 or SEEM867_RS00435
Subsystem: D-Arginine and D-ornithine metabolism

1. Oxalate:CoA ligase (AMP-forming), EC 6.2.1.8
   ATP + CoA + H+ + oxalate(2-) <-> AMP + oxalyl-CoA + Diphosphate  (cytosol)
   Genes: WP_000153662.1 or SEEM867_RS00850
Subsystem: Oxalate metabolism

1. (Z)-phenylacetaldehyde-oxime hydro-lyase
   (Z)-Phenylacetaldehyde oxime <-> Benzyl cyanide + H2O  (cytosol)
   Genes: SEEM867_RS14215 or SEEM867_RS18660
Subsystem: Cyanoamino acid metabolism

1. phosphonoacetaldehyde hydrolase, EC 3.11.1.1
   H2O + Phosphonoacetaldehyde -> Acetaldehyde + phosphate  (cytosol)
   Genes: SEEM867_RS01875 or WP_001530701.1
Subsystem: Aminophosphonate metabolism

1. (R)-Pantetheine Amidohydrolase, EC 3.5.1.92
   H2O + pantetheine -> cysteaminium + (R)-Pantothenate  (cytosol)
   Genes: SEEM867_RS10990 or WP_000368447.1
2. ATP:Pantothenate 4-Phosphotransferase, EC 2.7.1.33
   N-[(R)-pantothenoyl]-L-cysteinate + ATP <-> N-((R)-4-Phosphopantothenoyl)-L-cysteine + ADP + H+  (cytosol)
   Genes: SEEM867_RS21365
Subsystem: CoA catabolism

1. RE1944, EC 2.3.1.65
   ATP + Lipoate <-> lipoyl-AMP(1-) + Diphosphate  (cytosol)
   Genes: SEEM867_RS15950 or SEEM867_RS15945
Subsystem: Lipoate metabolism

1. RE3270C
   H2O + 1-phosphatidyl-1D-myo-inositol 3-phosphate(3-) <-> 1-phosphatidyl-1D-myo-inositol(1-) + phosphate  (cytosol)
   Genes: WP_000106857.1
Subsystem: Phosphatidylinositol phosphate metabolism

1. Sedoheptulose 1,7-bisphosphate 1-phosphohydrolase
   H2O + Sedoheptulose 1,7-bisphosphate -> phosphate + Sedoheptulose 7-phosphate  (cytosol)
   Genes: SEEM867_RS00650
Subsystem: Carbon fixation in photosynthetic organisms

1. S-Adenosyl-L-methionine:unsaturated-phospholipid methyltransferase
   S-Adenosyl-L-methionine + Phospholipid olefinic fatty acid <-> S-Adenosyl-L-homocysteine + H+ + Phospholipid methylene fatty acid  (cytosol)
   Genes: SEEM867_RS00375
Subsystem: Isoquinoline alkaloid biosynthesis

1. Alcohol Dehydrogenase Bile Acid Biosynthesis
   NAD+ + 5beta-cholestane-3alpha,7alpha,26-triol <-> H+ + NADH + 3alpha,7alpha-dihydroxy-5beta-cholestan-26-al  (cytosol)
   Genes: SEEM867_RS08580 or SEEM867_RS09540 or WP_000864935.1 or SEEM867_RS15475 or WP_000152572.1
Subsystem: Bile acid synthesis